PST_pao1_temp_biomass (gregmedlock/psy_recon): genome-scale metabolic model of an organism or community that the file does not name
File PST_pao1_temp_biomass.sbml in the GitHub repository gregmedlock/psy_recon.

The model has 752 reactions, 1013 metabolites and 477 genes. Metabolites by compartment: cytosol 769, extracellular space 244.
The model file names no subsystems; reactions are grouped by the subsystem or pathway that their identifiers have in BiGG, VMH, KEGG or MetaCyc, so a group may be only a fragment of its pathway.

Subsystems (reactions, genes):
- Exchange and demand reactions: 169, 0
- Reactions with no subsystem: 137, 57
- Transport: 80, 99
- Purine metabolism: 36, 33
- Pyrimidine metabolism: 22, 16
- Arginine and proline metabolism: 21, 20
- Phenylalanine, tyrosine and tryptophan biosynthesis: 17, 23
- Alanine, aspartate and glutamate metabolism: 16, 20
- Cysteine and methionine metabolism: 16, 19
- Porphyrin and chlorophyll metabolism: 14, 12
- Histidine metabolism: 14, 14
- Fatty acid biosynthesis: 14, 7
- Glycine, serine and threonine metabolism: 13, 19
- Glycolysis / Gluconeogenesis: 10, 14
- Vitamin B6 metabolism: 8, 5
- Fatty acid elongation: 8, 8
- Nicotinate and nicotinamide metabolism: 7, 6
- Pantothenate and CoA biosynthesis: 7, 7
- Pyruvate metabolism: 7, 9
- Amino sugar and nucleotide sugar metabolism: 7, 6
- Valine, leucine and isoleucine degradation: 7, 5
- Folate biosynthesis: 6, 7
- Riboflavin metabolism: 5, 5
- Citrate cycle (TCA cycle): 5, 8
- Ubiquinone and other terpenoid-quinone biosynthesis: 5, 5
- Fructose and mannose metabolism: 5, 5
- Pentose phosphate pathway: 5, 5
- Glutathione metabolism: 4, 4
- Fatty Acid Degradation: 4, 5
- Propanoate metabolism: 4, 4
- Terpenoid backbone biosynthesis: 4, 3
- Streptomycin biosynthesis: 4, 4
- Starch and sucrose metabolism: 3, 2
- D-Glutamine and D-glutamate metabolism: 3, 3
- beta-Alanine metabolism: 3, 4
- Lysine biosynthesis: 3, 3
- Lipopolysaccharide biosynthesis: 3, 3
- Taurine and hypotaurine metabolism: 2, 1
- Galactose metabolism: 2, 5
- D-Alanine metabolism: 2, 2
- Synthesis and degradation of ketone bodies: 2, 2
- Glyoxylate and dicarboxylate metabolism: 2, 2
- Glycerophospholipid metabolism: 2, 3
- Glycerolipid metabolism: 2, 2
- Benzoate degradation: 2, 3
- Ascorbate and aldarate metabolism: 2, 4
- Biotin metabolism: 2, 2
- Thiamine metabolism: 2, 2
- Peptidoglycan biosynthesis: 2, 2
- adenosylcobalamin biosynthesis II (aerobic): 2, 2
- long-chain fatty acid activation: 2, 2
- (aminomethyl)phosphonate degradation: 1, 1
- fructan biosynthesis: 1, 1
- Retinol metabolism: 1, 1
- 2'-deoxymugineic acid phytosiderophore biosynthesis: 1, 1
- superoxide radicals degradation: 1, 2
- Pentose and glucuronate interconversions: 1, 1
- Carbon fixation pathways in prokaryotes: 1, 2
- superpathway of chorismate metabolism: 1, 2
- D-Arginine and D-ornithine metabolism: 1, 1
- Phenylalanine metabolism: 1, 1
- Methane metabolism: 1, 1
- Carbon fixation in photosynthetic organisms: 1, 3
- Valine, leucine and isoleucine biosynthesis: 1, 1
- One carbon pool by folate: 1, 1
- D-galacturonate degradation II: 1, 1
- Tyrosine metabolism: 1, 1
- Biosynthesis of siderophore group nonribosomal peptides: 1, 4
- L-cysteine degradation III: 1, 1
- Cyanoamino acid metabolism: 1, 1
- 2-deoxy-D-glucose 6-phosphate degradation: 1, 2
- Primary bile acid biosynthesis: 1, 3
- Naphthalene degradation: 1, 1
- Nitrogen metabolism: 1, 0
- glycerol degradation I: 1, 1
- superpathway of cytosolic glycolysis (plants), pyruvate dehydrogenase and TCA cycle: 1, 2
- glycerol-3-phosphate to cytochrome bo oxidase electron transfer: 1, 1
- TCA cycle VII (acetate-producers): 1, 1
- ATP biosynthesis: 1, 4

Biomass reaction Pseudomonas biomass: 0.0001 Ubiquinol-9 + 0.0013602 pe170cyc + 0.0030243 pe190cyc + 0.00079222 pg170cyc + 0.0015844 pg190cyc + 0.00053681 clpn170cyc + 0.00097843 clpn190cyc + 59.81 H2O + 59.81 ATP + 0.10147 AMP + 0.22711 L-Glutamate + 0.0001 Heme + 0.31517 Glycine + 0.43505 L-Alanine + 0.10702 L-Lysine + 0.19852 L-Aspartate + 0.20202 CMP + 0.28478 L-Arginine + 0.15885 L-Glutamine + 0.20628 L-Serine + 0.075597 L-Methionine + 0.055547 L-Tryptophan + 0.13262 L-Phenylalanine + 0.094677 L-Tyrosine + 0.037522 L-Cysteine + 0.099817 UMP + 0.46473 L-Leucine + 0.56945 Putrescine + 0.080962 L-Histidine + 0.0001 5-10-Methylenetetrahydrofolate + 0.19855 GMP + 0.18967 L-Proline + 0.098535 L-Asparagine + 2.5e-05 Glycogen + 0.25796 L-Valine + 0.15587 L-Threonine + 0.03128 dCMP + 0.016114 dAMP + 0.03128 dGMP + 0.016114 dTMP + 0.15571 L-Isoleucine + 0.0078591 cardiolipin tetrahexadecanoyl + 0.0041649 cardiolipin tetrahexadec-9-enoyl + 0.00037815 cardiolipin tetraoctadecanoyl + 0.011889 cardiolipin tetraoctadec-11-enoyl + 0.047824 phosphatidylethanolamine dihexadecanoyl + 0.020287 phosphatidylethanolamine dihexadec-9enoyl + 0.0020692 phosphatidylethanolamine dioctadecanoyl + 0.068198 phosphatidylethanolamine dioctadec-11-enoyl + 0.012557 Phosphatidylglycerol dihexadecanoyl + 0.0037982 Phosphatidylglycerol dihexadec-9-enoyl + 0.00042166 Phosphatidylglycerol dioctadecanoyl + 0.011557 Phosphatidylglycerol dioctadec-11-enoyl + 0.053367 Peptidoglycan polymer (n subunits) + 0.025523 Pseudomonas aeruginosa Lipid A => 59.81 ADP + 59.81 Phosphate + 0.69664 PPi + 59.81 H+

Biomass reaction Pseudomonas biomass: 0.0013602 pe170cyc + 0.0030243 pe190cyc + 0.00079222 pg170cyc + 0.0015844 pg190cyc + 0.00053681 clpn170cyc + 0.00097843 clpn190cyc + 59.81 H2O + 59.81 ATP + 0.10147 AMP + 0.22711 L-Glutamate + 1e-06 Heme + 0.31517 Glycine + 0.43505 L-Alanine + 0.10702 L-Lysine + 0.19852 L-Aspartate + 0.20202 CMP + 0.28478 L-Arginine + 0.15885 L-Glutamine + 0.20628 L-Serine + 0.075597 L-Methionine + 0.055547 L-Tryptophan + 0.13262 L-Phenylalanine + 0.094677 L-Tyrosine + 0.037522 L-Cysteine + 0.099817 UMP + 0.46473 L-Leucine + 0.56945 Putrescine + 0.080962 L-Histidine + 0.19855 GMP + 0.18967 L-Proline + 0.098535 L-Asparagine + 2.5e-05 Glycogen + 0.25796 L-Valine + 0.15587 L-Threonine + 0.03128 dCMP + 0.016114 dAMP + 0.03128 dGMP + 0.016114 dTMP + 0.15571 L-Isoleucine + 0.0078591 cardiolipin tetrahexadecanoyl + 0.0041649 cardiolipin tetrahexadec-9-enoyl + 0.00037815 cardiolipin tetraoctadecanoyl + 0.011889 cardiolipin tetraoctadec-11-enoyl + 0.047824 phosphatidylethanolamine dihexadecanoyl + 0.020287 phosphatidylethanolamine dihexadec-9enoyl + 0.0020692 phosphatidylethanolamine dioctadecanoyl + 0.068198 phosphatidylethanolamine dioctadec-11-enoyl + 0.012557 Phosphatidylglycerol dihexadecanoyl + 0.0037982 Phosphatidylglycerol dihexadec-9-enoyl + 0.00042166 Phosphatidylglycerol dioctadecanoyl + 0.011557 Phosphatidylglycerol dioctadec-11-enoyl + 0.053367 Peptidoglycan polymer (n subunits) + 0.025523 Pseudomonas aeruginosa Lipid A => 59.81 ADP + 59.81 Phosphate + 0.69664 PPi + 59.81 H+